A KEGG organism pathway
Organism: Koleobacter methoxysyntrophicus (Prokaryotes > Bacteria > Clostridia > Koleobacter)
Genes are placed on KEGG's reference pathway by orthology. The organism may not use every step.

Reaction sequence 1:
1) Acetyl-[acyl-carrier protein] + Malonyl-[acyl-carrier protein] => Acetoacetyl-[acp]. Acetyl-[acyl-carrier protein] + Malonyl-[acyl-carrier protein] <=> Acetoacetyl-[acp] + CO2 + Acyl-carrier protein (R04355, EC 2.3.1.179). Catalysed by 3-oxoacyl-[acyl-carrier-protein] synthase II: fabF (H0A61_02231).
2) Acetoacetyl-[acp] => (3R)-3-Hydroxybutanoyl-[acyl-carrier protein]. (3R)-3-Hydroxybutanoyl-[acyl-carrier protein] + NADP+ <=> Acetoacetyl-[acp] + NADPH + H+ (R04533, EC 1.1.1.100). Catalysed by 3-oxoacyl-[acyl-carrier protein] reductase: fabG_1 (H0A61_00727), fabG_2 (H0A61_02229).
3) (3R)-3-Hydroxybutanoyl-[acyl-carrier protein] => But-2-enoyl-[acyl-carrier protein]. (3R)-3-Hydroxybutanoyl-[acyl-carrier protein] <=> But-2-enoyl-[acyl-carrier protein] + H2O (R04428, EC 4.2.1.59). Catalysed by 3-hydroxyacyl-[acyl-carrier-protein] dehydratase: fabZ (H0A61_01464).
4) But-2-enoyl-[acyl-carrier protein] => Butyryl-[acp]. Butyryl-[acp] + NAD+ <=> But-2-enoyl-[acyl-carrier protein] + NADH + H+ (R04429, EC 1.3.1.9). Catalysed by enoyl-[acyl-carrier protein] reductase II: H0A61_02227.
5) Butyryl-[acp] + Malonyl-[acyl-carrier protein] => 3-Oxohexanoyl-[acp]. Butyryl-[acp] + Malonyl-[acyl-carrier protein] <=> 3-Oxohexanoyl-[acp] + CO2 + Acyl-carrier protein (R04952, EC 2.3.1.179). Catalysed by 3-oxoacyl-[acyl-carrier-protein] synthase II: fabF.
6) 3-Oxohexanoyl-[acp] => (3R)-3-Hydroxyhexanoyl-[acyl-carrier protein]. (3R)-3-Hydroxyhexanoyl-[acyl-carrier protein] + NADP+ <=> 3-Oxohexanoyl-[acp] + NADPH + H+ (R04953, EC 1.1.1.100). Catalysed by 3-oxoacyl-[acyl-carrier protein] reductase: fabG_1, fabG_2.
7) (3R)-3-Hydroxyhexanoyl-[acyl-carrier protein] => trans-Hex-2-enoyl-[acp]. (3R)-3-Hydroxyhexanoyl-[acyl-carrier protein] <=> trans-Hex-2-enoyl-[acp] + H2O (R04954, EC 4.2.1.59). Catalysed by 3-hydroxyacyl-[acyl-carrier-protein] dehydratase: fabZ.
8) trans-Hex-2-enoyl-[acp] => Hexanoyl-[acp]. Hexanoyl-[acp] + NAD+ <=> trans-Hex-2-enoyl-[acp] + NADH + H+ (R04955, EC 1.3.1.9). Catalysed by enoyl-[acyl-carrier protein] reductase II: H0A61_02227.
9) Hexanoyl-[acp] + Malonyl-[acyl-carrier protein] => 3-Oxooctanoyl-[acp]. Hexanoyl-[acp] + Malonyl-[acyl-carrier protein] <=> 3-Oxooctanoyl-[acp] + CO2 + Acyl-carrier protein (R04957, EC 2.3.1.179). Catalysed by 3-oxoacyl-[acyl-carrier-protein] synthase II: fabF.
10) 3-Oxooctanoyl-[acp] => (3R)-3-Hydroxyoctanoyl-[acyl-carrier protein]. (3R)-3-Hydroxyoctanoyl-[acyl-carrier protein] + NADP+ <=> 3-Oxooctanoyl-[acp] + NADPH + H+ (R04536, EC 1.1.1.100). Catalysed by 3-oxoacyl-[acyl-carrier protein] reductase: fabG_1, fabG_2.
11) (3R)-3-Hydroxyoctanoyl-[acyl-carrier protein] => trans-Oct-2-enoyl-[acp]. (3R)-3-Hydroxyoctanoyl-[acyl-carrier protein] <=> trans-Oct-2-enoyl-[acp] + H2O (R04537, EC 4.2.1.59). Catalysed by 3-hydroxyacyl-[acyl-carrier-protein] dehydratase: fabZ.
12) trans-Oct-2-enoyl-[acp] => Octanoyl-[acp]. Octanoyl-[acp] + NAD+ <=> trans-Oct-2-enoyl-[acp] + NADH + H+ (R04958, EC 1.3.1.9). Catalysed by enoyl-[acyl-carrier protein] reductase II: H0A61_02227.
13) Octanoyl-[acp] + Malonyl-[acyl-carrier protein] => 3-Oxodecanoyl-[acp]. Octanoyl-[acp] + Malonyl-[acyl-carrier protein] <=> 3-Oxodecanoyl-[acp] + CO2 + Acyl-carrier protein (R04960, EC 2.3.1.179). Catalysed by 3-oxoacyl-[acyl-carrier-protein] synthase II: fabF.
14) 3-Oxodecanoyl-[acp] => (3R)-3-Hydroxydecanoyl-[acyl-carrier protein]. (3R)-3-Hydroxydecanoyl-[acyl-carrier protein] + NADP+ <=> 3-Oxodecanoyl-[acp] + NADPH (R04534, EC 1.1.1.100). Catalysed by 3-oxoacyl-[acyl-carrier protein] reductase: fabG_1, fabG_2.
15) (3R)-3-Hydroxydecanoyl-[acyl-carrier protein] => trans-Dec-2-enoyl-[acp]. (3R)-3-Hydroxydecanoyl-[acyl-carrier protein] <=> trans-Dec-2-enoyl-[acp] + H2O (R04535, EC 4.2.1.59). Catalysed by 3-hydroxyacyl-[acyl-carrier-protein] dehydratase: fabZ.
16) trans-Dec-2-enoyl-[acp] => Decanoyl-[acp]. Decanoyl-[acp] + NAD+ <=> trans-Dec-2-enoyl-[acp] + NADH + H+ (R04961, EC 1.3.1.9). Catalysed by enoyl-[acyl-carrier protein] reductase II: H0A61_02227.
17) Decanoyl-[acp] + Malonyl-[acyl-carrier protein] => 3-Oxododecanoyl-[acp]. Decanoyl-[acp] + Malonyl-[acyl-carrier protein] <=> 3-Oxododecanoyl-[acp] + CO2 + Acyl-carrier protein (R04963, EC 2.3.1.179). Catalysed by 3-oxoacyl-[acyl-carrier-protein] synthase II: fabF.
18) 3-Oxododecanoyl-[acp] => (3R)-3-Hydroxydodecanoyl-[acyl-carrier protein]. (3R)-3-Hydroxydodecanoyl-[acyl-carrier protein] + NADP+ <=> 3-Oxododecanoyl-[acp] + NADPH + H+ (R04964, EC 1.1.1.100). Catalysed by 3-oxoacyl-[acyl-carrier protein] reductase: fabG_1, fabG_2.
19) (3R)-3-Hydroxydodecanoyl-[acyl-carrier protein] => trans-Dodec-2-enoyl-[acp]. (3R)-3-Hydroxydodecanoyl-[acyl-carrier protein] <=> trans-Dodec-2-enoyl-[acp] + H2O (R04965, EC 4.2.1.59). Catalysed by 3-hydroxyacyl-[acyl-carrier-protein] dehydratase: fabZ.
20) trans-Dodec-2-enoyl-[acp] => Dodecanoyl-[acyl-carrier protein]. Dodecanoyl-[acyl-carrier protein] + NAD+ <=> trans-Dodec-2-enoyl-[acp] + NADH + H+ (R04724, EC 1.3.1.9). Catalysed by enoyl-[acyl-carrier protein] reductase II: H0A61_02227.
21) Dodecanoyl-[acyl-carrier protein] + Malonyl-[acyl-carrier protein] => 3-Oxotetradecanoyl-[acp]. Dodecanoyl-[acyl-carrier protein] + Malonyl-[acyl-carrier protein] <=> 3-Oxotetradecanoyl-[acp] + CO2 + Acyl-carrier protein (R04726, EC 2.3.1.179). Catalysed by 3-oxoacyl-[acyl-carrier-protein] synthase II: fabF.
22) 3-Oxotetradecanoyl-[acp] => (3R)-3-Hydroxytetradecanoyl-[acyl-carrier protein]. (3R)-3-Hydroxytetradecanoyl-[acyl-carrier protein] + NADP+ <=> 3-Oxotetradecanoyl-[acp] + NADPH + H+ (R04566, EC 1.1.1.100). Catalysed by 3-oxoacyl-[acyl-carrier protein] reductase: fabG_1, fabG_2.
23) (3R)-3-Hydroxytetradecanoyl-[acyl-carrier protein] => trans-Tetradec-2-enoyl-[acp]. (3R)-3-Hydroxytetradecanoyl-[acyl-carrier protein] <=> trans-Tetradec-2-enoyl-[acp] + H2O (R04568, EC 4.2.1.59). Catalysed by 3-hydroxyacyl-[acyl-carrier-protein] dehydratase: fabZ.
24) trans-Tetradec-2-enoyl-[acp] => Tetradecanoyl-[acp]. Tetradecanoyl-[acp] + NAD+ <=> trans-Tetradec-2-enoyl-[acp] + NADH + H+ (R04966, EC 1.3.1.9). Catalysed by enoyl-[acyl-carrier protein] reductase II: H0A61_02227.
25) Tetradecanoyl-[acp] + Malonyl-[acyl-carrier protein] => 3-Oxohexadecanoyl-[acp]. Tetradecanoyl-[acp] + Malonyl-[acyl-carrier protein] <=> 3-Oxohexadecanoyl-[acp] + CO2 + Acyl-carrier protein (R04968, EC 2.3.1.179). Catalysed by 3-oxoacyl-[acyl-carrier-protein] synthase II: fabF.
26) 3-Oxohexadecanoyl-[acp] => (3R)-3-Hydroxypalmitoyl-[acyl-carrier protein]. (3R)-3-Hydroxypalmitoyl-[acyl-carrier protein] + NADP+ <=> 3-Oxohexadecanoyl-[acp] + NADPH + H+ (R04543, EC 1.1.1.100). Catalysed by 3-oxoacyl-[acyl-carrier protein] reductase: fabG_1, fabG_2.
27) (3R)-3-Hydroxypalmitoyl-[acyl-carrier protein] => trans-Hexadec-2-enoyl-[acp]. (3R)-3-Hydroxypalmitoyl-[acyl-carrier protein] <=> trans-Hexadec-2-enoyl-[acp] + H2O (R04544, EC 4.2.1.59). Catalysed by 3-hydroxyacyl-[acyl-carrier-protein] dehydratase: fabZ.
28) trans-Hexadec-2-enoyl-[acp] => Hexadecanoyl-[acp]. Hexadecanoyl-[acp] + NAD+ <=> trans-Hexadec-2-enoyl-[acp] + NADH + H+ (R04969, EC 1.3.1.9). Catalysed by enoyl-[acyl-carrier protein] reductase II: H0A61_02227.

Reaction sequence 2 (genes listed for only part of it):
1) Acetyl-CoA => Malonyl-CoA. Reaction R00742. No gene is listed for this step.
2) Malonyl-CoA => Malonyl-[acyl-carrier protein]. Malonyl-CoA + Acyl-carrier protein <=> CoA + Malonyl-[acyl-carrier protein] (R01626, EC 2.3.1.39). Catalysed by [acyl-carrier-protein] S-malonyltransferase: fabD (H0A61_02228).
3) From the substrate of step 1: Acetyl-CoA => Acetyl-[acyl-carrier protein]. Reaction R01624. No gene is listed for this step.
4) Acetyl-[acyl-carrier protein] + Malonyl-[acyl-carrier protein] => Acetoacetyl-[acp]. Reaction R04355 (fabF), as in step 1 of reaction sequence 1.
- Alternative to steps 3-4: Acetyl-CoA + Malonyl-[acyl-carrier protein] => Acetoacetyl-[acp]. Acetyl-CoA + Malonyl-[acyl-carrier protein] <=> Acetoacetyl-[acp] + CoA + CO2 (R10707, EC 2.3.1.180). Catalysed by 3-oxoacyl-[acyl-carrier-protein] synthase III: fabH_1 (H0A61_00368), fabH_2 (H0A61_02225).

Further reactions:
- 3-Oxohexanoyl-CoA <=> Butanoyl-CoA + Acetyl-CoA. Acetyl-CoA + Butanoyl-CoA <=> CoA + 3-Oxohexanoyl-CoA (R01177, EC 2.3.1.9). Catalysed by acetyl-CoA C-acetyltransferase: fadA4 (H0A61_00728), thlA_1 (H0A61_01082), thlA_2 (H0A61_01589), thlA_3 (H0A61_01602).
- Acetoacetyl-CoA <=> Acetyl-CoA. 2 Acetyl-CoA <=> CoA + Acetoacetyl-CoA (R00238, EC 2.3.1.9). Catalysed by acetyl-CoA C-acetyltransferase: fadA4, thlA_1, thlA_2, thlA_3.
- Hexadecanoyl-[acp] => 3-Oxostearoyl-[acp]. Hexadecanoyl-[acp] + Malonyl-[acyl-carrier protein] <=> 3-Oxostearoyl-[acp] + Acyl-carrier protein + CO2 (R07762, EC 2.3.1.179). Catalysed by 3-oxoacyl-[acyl-carrier-protein] synthase II: fabF.
- 3-Oxostearoyl-[acp] => (3R)-3-Hydroxyoctadecanoyl-[acyl-carrier protein]. 3-Oxostearoyl-[acp] + NADPH + H+ <=> (3R)-3-Hydroxyoctadecanoyl-[acyl-carrier protein] + NADP+ (R07763, EC 1.1.1.100). Catalysed by 3-oxoacyl-[acyl-carrier protein] reductase: fabG_1, fabG_2.
- (3R)-3-Hydroxyoctadecanoyl-[acyl-carrier protein] => (2E)-Octadecenoyl-[acp]. (3R)-3-Hydroxyoctadecanoyl-[acyl-carrier protein] <=> (2E)-Octadecenoyl-[acp] + H2O (R07764, EC 2.3.1.-, 4.2.1.-). Catalysed by 3-hydroxyacyl-[acyl-carrier-protein] dehydratase: fabZ.
- (2E)-Octadecenoyl-[acp] => Octadecanoyl-[acyl-carrier protein]. (2E)-Octadecenoyl-[acp] + NADH + H+ <=> Octadecanoyl-[acyl-carrier protein] + NAD+ (R07765, EC 1.3.1.9). Catalysed by enoyl-[acyl-carrier protein] reductase II: H0A61_02227.

Name of this pathway: Fatty acid metabolism - Koleobacter methoxysyntrophicus
KEGG pathway kme01212
Class: Pathway map

Modules complete in this genome:
- Fatty acid biosynthesis, elongation (M00083)
